Sulfurospirillum_0 (cgj-tang/MAMBO_MCMC_run): genome-scale metabolic model of Sulfurospirillum deleyianum DSM 6946
File Sulfurospirillum_0.xml in the GitHub repository cgj-tang/MAMBO_MCMC_run.

The model has 1071 reactions, 1132 metabolites and 536 genes. Metabolites by compartment: cytosol_0 1055, extracellular_0 77.
The model file names no subsystems; reactions are grouped by the subsystem or pathway that their identifiers have in BiGG, VMH, KEGG or MetaCyc, so a group may be only a fragment of its pathway.

Subsystems (reactions, genes):
- Reactions with no subsystem: 300, 194
- Transport: 89, 71
- Exchange and demand reactions: 79, 0
- Purine metabolism: 42, 29
- Pyrimidine metabolism: 33, 31
- Arginine and proline metabolism: 27, 24
- Fatty acid biosynthesis: 26, 12
- Porphyrin and chlorophyll metabolism: 23, 12
- Phenylalanine, tyrosine and tryptophan biosynthesis: 18, 19
- Lipopolysaccharide biosynthesis: 18, 13
- Glycolysis / Gluconeogenesis: 17, 15
- Glycine, serine and threonine metabolism: 17, 21
- Folate biosynthesis: 15, 12
- Cysteine and methionine metabolism: 14, 13
- Histidine metabolism: 13, 12
- Alanine, aspartate and glutamate metabolism: 13, 20
- Terpenoid backbone biosynthesis: 12, 6
- Pantothenate and CoA biosynthesis: 11, 9
- Valine, leucine and isoleucine biosynthesis: 11, 7
- Vitamin B6 metabolism: 10, 7
- One carbon pool by folate: 10, 6
- Nicotinate and nicotinamide metabolism: 9, 9
- Citrate cycle (TCA cycle): 8, 9
- Riboflavin metabolism: 8, 7
- Amino sugar and nucleotide sugar metabolism: 8, 9
- Lysine biosynthesis: 8, 6
- Naphthalene degradation: 8, 3
- Ubiquinone and other terpenoid-quinone biosynthesis: 8, 3
- Peptidoglycan biosynthesis: 7, 5
- Pyruvate metabolism: 7, 7
- Fructose and mannose metabolism: 7, 7
- Pentose phosphate pathway: 7, 8
- Propanoate metabolism: 6, 5
- Pentose and glucuronate interconversions: 6, 6
- Thiamine metabolism: 6, 5
- Anthocyanin biosynthesis: 6, 1
- Glyoxylate and dicarboxylate metabolism: 6, 11
- Glycerophospholipid metabolism: 5, 4
- Taurine and hypotaurine metabolism: 5, 5
- beta-Alanine metabolism: 5, 6
- Streptomycin biosynthesis: 4, 6
- Lysine degradation: 4, 3
- Primary bile acid biosynthesis: 4, 1
- Phenylalanine metabolism: 4, 5
- Phenylpropanoid biosynthesis: 4, 1
- Geraniol degradation: 4, 2
- Retinol metabolism: 4, 2
- D-Glutamine and D-glutamate metabolism: 4, 4
- Carbon fixation in photosynthetic organisms: 4, 4
- Glutathione metabolism: 4, 7
- Ascorbate and aldarate metabolism: 3, 5
- Aminobenzoate degradation: 3, 6
- Valine, leucine and isoleucine degradation: 3, 1
- D-Alanine metabolism: 3, 3
- Isoquinoline alkaloid biosynthesis: 3, 1
- Nitrogen metabolism: 3, 3
- Drug metabolism - cytochrome P450: 3, 1
- Butanoate metabolism: 3, 4
- Tryptophan metabolism: 3, 3
- Biotin metabolism: 3, 3
- Glycerolipid metabolism: 3, 3
- Limonene and pinene degradation: 2, 1
- Lipid A-core biosynthesis (E. coli K-12): 2, 3
- Carbon fixation pathways in prokaryotes: 2, 3
- Methane metabolism: 2, 3
- Arachidonic acid metabolism: 2, 1
- Ether lipid metabolism: 2, 1
- superpathway of chorismate metabolism: 2, 1
- Polycyclic aromatic hydrocarbon degradation: 2, 1
- Chloroalkane and chloroalkene degradation: 2, 1
- Galactose metabolism: 2, 4
- Inositol phosphate metabolism: 2, 2
- Zeatin biosynthesis: 2, 1
- long-chain fatty acid activation: 2, 2
- Drug metabolism - other enzymes: 2, 2
- Steroid biosynthesis: 2, 0
- Biosynthesis of siderophore group nonribosomal peptides: 1, 1
- Flavone and flavonol biosynthesis: 1, 1
- S-adenosyl-L-methionine cycle I: 1, 1
- superpathway of purines degradation in plants: 1, 1
- (aminomethyl)phosphonate degradation: 1, 1
- Phosphonate and phosphinate metabolism: 1, 1
- iron reduction and absorption: 1, 1
- fructan biosynthesis: 1, 1
- citrate lyase activation: 1, 1
- Clavulanic acid biosynthesis: 1, 1
- Indole alkaloid biosynthesis: 1, 1
- superoxide radicals degradation: 1, 2
- TCA cycle VII (acetate-producers): 1, 1
- rubber biosynthesis: 1, 1
- sophoraflavanone G biosynthesis: 1, 1
- Fatty Acid Degradation: 1, 1
- superpathway of phospholipid biosynthesis II (plants): 1, 1
- ATP biosynthesis: 1, 5
- Caprolactam degradation: 1, 1
- Cyanoamino acid metabolism: 1, 1
- aerobic respiration I (cytochrome c): 1, 2
- Selenocompound metabolism: 1, 1
- Metabolism of xenobiotics by cytochrome P450: 1, 1
- Glycosphingolipid biosynthesis - ganglio series: 1, 1
- L-methionine salvage from L-homocysteine: 1, 1
- L-lysine biosynthesis V: 1, 1
- Sesquiterpenoid and triterpenoid biosynthesis: 1, 1
- Atrazine degradation: 1, 2
- Starch and sucrose metabolism: 1, 1
- Styrene degradation: 1, 2
- arsenic detoxification (mammals): 1, 1
- Tyrosine metabolism: 1, 1
- L-cysteine degradation III: 1, 1
- superpathway of purine nucleotides de novo biosynthesis II: 1, 1
- Benzoate degradation: 1, 1
- 2'-deoxymugineic acid phytosiderophore biosynthesis: 1, 1
- L-isoleucine degradation I: 1, 0
- superpathway of (Kdo)2-lipid A biosynthesis: 1, 0
- L-leucine degradation I: 1, 0
- superpathway of ergosterol biosynthesis I: 1, 0

Biomass reaction GramNegativeBiomass auto biomass: 35.5403 H2O + 40.1102 ATP + 0.00309647 NAD + 0.00309647 NADP + 0.00309647 CoA + 0.00309647 FAD + 0.00309647 Pyridoxal phosphate + 0.00309647 S-Adenosyl-L-methionine + 0.219088 L-Glutamate + 0.00309647 Heme + 0.00309647 Mn2+ + 0.50987 Glycine + 0.00309647 Zn2+ + 0.427934 L-Alanine + 0.135407 GTP + 0.285438 L-Lysine + 0.200831 L-Aspartate + 0.00309647 GSH + 0.00309647 Sulfate + 0.246697 L-Arginine + 0.0841036 CTP + 0.219088 L-Glutamine + 0.179456 L-Serine + 0.00309647 TPP + 0.00309647 Cu2+ + 0.127801 L-Methionine + 0.0908319 UTP + 0.00309647 Ca2+ + 0.0472019 L-Tryptophan + 0.154519 L-Phenylalanine + 0.120677 L-Tyrosine + 0.0761465 L-Cysteine + 0.00309647 Tetrahydrofolate + 0.00309647 Cl- + 0.375389 L-Leucine + 0.0195474 dATP + 0.00309647 Putrescine + 0.0792636 L-Histidine + 0.184355 L-Proline + 0.200831 L-Asparagine + 0.00309647 Co2+ + 0.352233 L-Valine + 0.211073 L-Threonine + 0.00309647 Calomide + 0.00309647 10-Formyltetrahydrofolate + 0.00309647 K+ + 0.00309647 Riboflavin + 0.0124975 dGTP + 0.00309647 Mg + 0.00309647 Spermidine + 0.241799 L-Isoleucine + 0.00309647 5-Methyltetrahydrofolate + 0.0124975 dCTP + 0.0195474 TTP + 0.00309647 Siroheme + 0.0250106 Bactoprenyl diphosphate + 0.00309647 Fe2+ + 0.00309647 fe3 + 0.00309647 ACP + 0.00309647 2-Demethylmenaquinone 8 + 0.0250106 core oligosaccharide lipid A + 0.00309647 Menaquinone 8 + 0.010648 phosphatidylethanolamine dioctadecanoyl + 0.010648 Phosphatidylglycerol dioctadecanoyl + 0.00309647 Ubiquinone-8 + 0.0250106 Peptidoglycan polymer (n subunits) + 0.010648 Diisoheptadecanoylphosphatidylethanolamine + 0.010648 Dianteisoheptadecanoylphosphatidylethanolamine + 0.010648 Diisoheptadecanoylphosphatidylglycerol + 0.010648 Dianteisoheptadecanoylphosphatidylglycerol + 0.010648 Stearoylcardiolipin (B. subtilis) + 0.010648 Isoheptadecanoylcardiolipin (B. subtilis) + 0.010648 Anteisoheptadecanoylcardiolipin (B. subtilis) + Protein biosynthesis + DNA replication + RNA transcription => 40 ADP + 39.9969 Phosphate + 0.484608 PPi + 40 H+ + 0.00309647 Dimethylbenzimidazole + 0.00309647 Cobinamide + Biomass + 0.00309647 apo-ACP + 0.0250106 Peptidoglycan polymer (n-1 subunits)